One subsystem of ModelinRefCondition_gdp_c (bgoli/cbmpy-dev), a genome-scale metabolic model of an organism or community that the file does not name: 23 reactions.
The model file names no subsystems; reactions are grouped by the subsystem or pathway that their identifiers have in BiGG, VMH, KEGG or MetaCyc, so a group may be only a fragment of its pathway.

reaction | equation | compartment | EC | gene rule | PMID
Phosphatidate phosphatase (n-C18_3) | H2O + 1,2-dioctadec-6-9-12-trienoyl-sn-glycerol 3-phosphate → Phosphate + 1,2-Diacyl-sn-glycerol (dioctadec-6-9-12-trienoyl, n-C18_3) | cytosol | - | - | -
UDPgalactose_1,2-diacylglycerol 3-beta-D-galactosyltransferase (n-C18_3) | UDPgalactose + 1,2-Diacyl-sn-glycerol (dioctadec-6-9-12-trienoyl, n-C18_3) → H+ + UDP + 1,2-Diacyl-3-beta-D-galactosyl-sn-glycerol (n-C18_3) | cytosol | - | - | -
digalactosyldiacylglycerol synthase (n-C18_3) | UDPgalactose + 1,2-Diacyl-3-beta-D-galactosyl-sn-glycerol (n-C18_3) → UDP + Digalactosyl-diacylglycerol(n-C18_3) | cytosol | - | - | -
Phosphatidate phosphatase (n-C18_1) | H2O + 1,2-dioctadec-9-enoyl-sn-glycerol 3-phosphate → Phosphate + 1,2-Diacyl-sn-glycerol (dioctadec-9-enoyl, n-C18_1) | cytosol | - | - | -
UDPgalactose_1,2-diacylglycerol 3-beta-D-galactosyltransferase (n-C18_1) | UDPgalactose + 1,2-Diacyl-sn-glycerol (dioctadec-9-enoyl, n-C18_1) → H+ + UDP + 1,2-Diacyl-3-beta-D-galactosyl-sn-glycerol (n-C18_1) | cytosol | - | - | -
digalactosyldiacylglycerol synthase (n-C18_1) | UDPgalactose + 1,2-Diacyl-3-beta-D-galactosyl-sn-glycerol (n-C18_1) → UDP + Digalactosyl-diacylglycerol(n-C18_1) | cytosol | - | - | -
Phosphatidate phosphatase (n-C18_4) | H2O + 1,2-dioctadec-6-9-12-15-tetraenoyl-sn-glycerol 3-phosphate → Phosphate + 1,2-Diacyl-sn-glycerol (dioctadec-6-9-12-15-tetraenoyl, n-C18_4) | cytosol | - | - | -
UDPgalactose_1,2-diacylglycerol 3-beta-D-galactosyltransferase (n-C18_4) | UDPgalactose + 1,2-Diacyl-sn-glycerol (dioctadec-6-9-12-15-tetraenoyl, n-C18_4) → H+ + UDP + 1,2-Diacyl-3-beta-D-galactosyl-sn-glycerol (n-C18_4) | cytosol | - | - | -
digalactosyldiacylglycerol synthase (n-C18_4) | UDPgalactose + 1,2-Diacyl-3-beta-D-galactosyl-sn-glycerol (n-C18_4) → UDP + Digalactosyl-diacylglycerol(n-C18_4) | cytosol | - | - | -
Phosphatidate phosphatase (n-C18_2) | H2O + 1,2-dioctadec-9-12-dienoyl-sn-glycerol 3-phosphate → Phosphate + 1,2-Diacyl-sn-glycerol (dioctadec-9-12-dienoyl, n-C18_2) | cytosol | - | - | -
UDPgalactose_1,2-diacylglycerol 3-beta-D-galactosyltransferase (n-C18_2) | UDPgalactose + 1,2-Diacyl-sn-glycerol (dioctadec-9-12-dienoyl, n-C18_2) → H+ + UDP + 1,2-Diacyl-3-beta-D-galactosyl-sn-glycerol (n-C18_2) | cytosol | - | - | -
digalactosyldiacylglycerol synthase (n-C18_2) | UDPgalactose + 1,2-Diacyl-3-beta-D-galactosyl-sn-glycerol (n-C18_2) → UDP + Digalactosyl-diacylglycerol(n-C18_2) | cytosol | - | - | -
UDPgalactose_1,2-diacylglycerol 3-beta-D-galactosyltransferase (n-C16_0) | UDPgalactose + 1,2-Diacyl-sn-glycerol (dihexadecanoyl, n-C16_0) → H+ + 1,2-Diacyl-3-beta-D-galactosyl-sn-glycerol (n-C16) + UDP | cytosol | - | - | -
digalactosyldiacylglycerol synthase (n-C16_0) | UDPgalactose + 1,2-Diacyl-3-beta-D-galactosyl-sn-glycerol (n-C16) → Digalactosyl-diacylglycerol(n-C16) + UDP | cytosol | - | - | -
UDPgalactose_1,2-diacylglycerol 3-beta-D-galactosyltransferase (n-C16_1) | UDPgalactose + 1,2-Diacyl-sn-glycerol (dihexadec-9-enoyl, n-C16_1) → H+ + UDP + 1,2-Diacyl-3-beta-D-galactosyl-sn-glycerol (n-C16_1) | cytosol | - | - | -
digalactosyldiacylglycerol synthase (n-C16_1) | UDPgalactose + 1,2-Diacyl-3-beta-D-galactosyl-sn-glycerol (n-C16_1) → UDP + Digalactosyl-diacylglycerol(n-C16_1) | cytosol | - | - | -
UDPgalactose_1,2-diacylglycerol 3-beta-D-galactosyltransferase (n-C18_1) | UDPgalactose + 1,2-Diacyl-sn-glycerol (dioctadec-11-enoyl, n-C18_1) → H+ + UDP + 1,2-Diacyl-3-beta-D-galactosyl-sn-glycerol (n-C18_1) | cytosol | - | - | -
digalactosyldiacylglycerol synthase (n-C18_1) | UDPgalactose + 1,2-Diacyl-3-beta-D-galactosyl-sn-glycerol (n-C18_1) → UDP + Digalactosyl-diacylglycerol(n-C18_1) | cytosol | - | - | -
UDPgalactose_1,2-diacylglycerol 3-beta-D-galactosyltransferase (n-C18_0) | UDPgalactose + 1,2-Diacyl-sn-glycerol (dioctadecanoyl, n-C18_0) → H+ + UDP + 1,2-Diacyl-3-beta-D-galactosyl-sn-glycerol (n-C18_0) | cytosol | - | - | -
digalactosyldiacylglycerol synthase (n-C18_0) | UDPgalactose + 1,2-Diacyl-3-beta-D-galactosyl-sn-glycerol (n-C18_0) → UDP + Digalactosyl-diacylglycerol(n-C18_0) | cytosol | - | - | -
Phosphatidate phosphatase (n-C18_3) | H2O + 1,2-dioctadec-9-12-15-trienoyl-sn-glycerol 3-phosphate → Phosphate + 1,2-Diacyl-sn-glycerol (dioctadec-9-12-15-trienoyl, n-C18_3) | cytosol | - | - | -
UDPgalactose_1,2-diacylglycerol 3-beta-D-galactosyltransferase (n-C18_3) | UDPgalactose + 1,2-Diacyl-sn-glycerol (dioctadec-9-12-15-trienoyl, n-C18_3) → H+ + UDP + 1,2-Diacyl-3-beta-D-galactosyl-sn-glycerol (n-C18_3) | cytosol | - | - | -
digalactosyldiacylglycerol synthase (n-C18_3) | UDPgalactose + 1,2-Diacyl-3-beta-D-galactosyl-sn-glycerol (n-C18_3) → UDP + Digalactosyl-diacylglycerol(n-C18_3) | cytosol | - | - | -

Subsystem: Galactolipids metabolism